One subsystem of target_model_Cluster03_t1pks_t3pks_nrps (kaist-sbml/gem), a genome-scale metabolic model of an organism or community that the file does not name: 3 reactions and 9 genes.

1. (R)-3-Hydroxybutanoate:NAD+ oxidoreductase, EC 1.1.1.30
   (R)-3-Hydroxybutanoate + NAD+ ⇌ H+ + NADH + Acetoacetate  (cytoplasm)
   Genes: SVEN_RS03250

2. Acetoacetyl-CoA:acetate CoA-transferase
   ATP + CoA + Acetoacetate → Acetoacetyl-CoA + AMP + Diphosphate  (cytoplasm)
   Genes: SVEN_RS04770 or SVEN_RS16485

3. isobutyryl-CoA mutase (irreversible)
   Isobutyryl-CoA → Butanoyl-CoA  (cytoplasm)
   Genes: (SVEN_RS22230 and SVEN_RS31255 and SVEN_RS32585 and SVEN_RS25150 and SVEN_RS31255 and SVEN_RS32590 and SVEN_RS22555) or SVEN_RS22230

Subsystem: Butanoate Metabolism